AGORA2 Enterococcus faecium UAA714: Peptide metabolism
Organism: Enterococcus faecium UAA714
18 reactions and 3 genes.

1. Hydrolysis of L-alanyl-L-aspartate (ALAASP1c), EC 3.4.11.23
   L-alanyl-L-aspartate + H2O <-> L-alanine + L-aspartate  (cytosol)
   Genes: SIW_RS16485 or SIW_RS16250 or SIW_RS09920
   MetaNetX MNXR63966

2. Hydrolysis of L-alanyl-L-glutamine (ALAGLN1c), EC 3.4.11.23
   L-alanyl-L-glutamine + H2O <-> L-alanine + L-glutamine  (cytosol)
   Genes: SIW_RS16485 or SIW_RS16250 or SIW_RS09920
   MetaNetX MNXR63967

3. Hydrolysis of L-alanyl-L-glutamate (ALAGLU1c), EC 3.4.11.23
   L-alanyl-L-glutamate + H2O <-> L-alanine + L-glutamate  (cytosol)
   Genes: SIW_RS16485 or SIW_RS16250 or SIW_RS09920
   MetaNetX MNXR46338

4. Hydrolysis of L-alanylglycine (ALAGLY1c), EC 3.4.11.23
   L-alanylglycine + H2O <-> L-alanine + Glycine  (cytosol)
   Genes: SIW_RS16485 or SIW_RS16250 or SIW_RS09920
   MetaNetX MNXR63968

5. Hydrolysis of L-alanyl-L-histidine (ALAHIS1c), EC 3.4.11.23
   L-alanyl-L-histidine + H2O <-> L-alanine + L-histidine  (cytosol)
   Genes: SIW_RS16485 or SIW_RS16250 or SIW_RS09920
   MetaNetX MNXR63969

6. Hydrolysis of L-alanyl-L-leucine (ALALEU1c), EC 3.4.11.23
   L-alanyl-L-leucine + H2O <-> L-alanine + L-leucine  (cytosol)
   Genes: SIW_RS16485 or SIW_RS16250 or SIW_RS09920
   MetaNetX MNXR14387

7. Hydrolysis of L-alanyl-L-threonine (ALATHR1c), EC 3.4.11.23
   L-alanyl-L-threonine + H2O <-> L-alanine + L-threonine  (cytosol)
   Genes: SIW_RS16485 or SIW_RS16250 or SIW_RS09920
   MetaNetX MNXR80879

8. Hydrolysis of L-methionyl-L-alanine (METALA1c), EC 3.4.11.23
   H2O + L-methionyl-L-alanine <-> L-alanine + L-methionine  (cytosol)
   Genes: SIW_RS16485 or SIW_RS16250 or SIW_RS09920
   MetaNetX MNXR80876

9. Hydrolysis of Glycyl-L-methionine (GLYMET1c), EC 3.4.11.23
   Glycyl-L-methionine + H2O <-> Glycine + L-methionine  (cytosol)
   Genes: SIW_RS16485 or SIW_RS16250 or SIW_RS09920
   MetaNetX MNXR63965

10. Hydrolysis of Glycyl-L-asparagine (GLYASN1c), EC 3.4.11.23
   Glycyl-L-asparagine + H2O <-> L-asparagine + Glycine  (cytosol)
   Genes: SIW_RS16485 or SIW_RS16250 or SIW_RS09920
   MetaNetX MNXR63971

11. Hydrolysis of Glycyl-L-aspartate (GLYASP1c), EC 3.4.11.23
   Glycyl-L-aspartate + H2O <-> L-aspartate + Glycine  (cytosol)
   Genes: SIW_RS16485 or SIW_RS16250 or SIW_RS09920
   MetaNetX MNXR63975

12. Hydrolysis of Glycyl-L-glutamine (GLYGLN1c), EC 3.4.11.23
   Glycyl-L-glutamine + H2O <-> L-glutamine + Glycine  (cytosol)
   Genes: SIW_RS16485 or SIW_RS16250 or SIW_RS09920
   MetaNetX MNXR63972

13. Hydrolysis of Glycyl-L-glutamate (GLYGLU1c), EC 3.4.11.23
   Glycyl-L-glutamate + H2O <-> L-glutamate + Glycine  (cytosol)
   Genes: SIW_RS16485 or SIW_RS16250 or SIW_RS09920
   MetaNetX MNXR63973

14. Hydrolysis of Glycylleucine (GLYLEUHYDROc), EC 3.4.11.2
   Glycylleucine + H2O <-> Glycine + L-leucine  (cytosol)
   Genes: SIW_RS16485 or SIW_RS16250 or SIW_RS09920
   MetaNetX MNXR100349

15. Hydrolysis of Glycylphenylalanine (GLYPHEHYc), EC 3.4.11.2
   Glycylphenylalanine + H2O <-> Glycine + L-phenylalanine  (cytosol)
   Genes: SIW_RS16485 or SIW_RS16250 or SIW_RS09920
   MetaNetX MNXR100357

16. Hydrolysis of Prolylglycine (GLYPROPRO1c), EC 3.4.13.18
   Glycylproline + H2O <-> Glycine + L-proline  (cytosol)
   Genes: SIW_RS16485 or SIW_RS16250 or SIW_RS09920
   MetaNetX MNXR100360

17. Hydrolysis of Glycyl-L-tyrosine (GLYTYR1c), EC 3.4.11.23
   Glycyl-L-tyrosine + H2O <-> Glycine + L-tyrosine  (cytosol)
   Genes: SIW_RS16485 or SIW_RS16250 or SIW_RS09920
   MetaNetX MNXR29607

18. Gly-Cys aminopeptidase (AMPTASEGC)
   Gly-Cys + H2O -> L-cysteine + Glycine  (cytosol)
   Genes: SIW_RS16485 or SIW_RS16250 or SIW_RS09920
   MetaNetX MNXR29604

Genes: SIW_RS16485, SIW_RS16250, SIW_RS09920